AGORA2 Vibrio parahaemolyticus v110: Phenylpropanoid biosynthesis
Organism: Vibrio parahaemolyticus v110
4 reactions and 2 genes.

1. Coniferyl aldehyde:NADP oxidoreductase (CALDHOR)
   Coniferaldehyde + H2O + NADP+ <-> Ferulate + 2 H+ + NADPH  (cytosol)
   Genes: WP_015296356.1 or I605_RS0103690

2. Coniferyl aldehyde:NAD oxidoreductase (CALDOR)
   Coniferaldehyde + H2O + NAD+ <-> Ferulate + 2 H+ + NADH  (cytosol)
   Genes: I605_RS0103690 or WP_015296356.1

3. sinapoyl aldehyde:NADP oxidoreductase (SALDOR)
   H2O + NADP+ + Sinapaldehyde <-> 2 H+ + NADPH + Sinapate  (cytosol)
   Genes: WP_015296356.1 or I605_RS0103690

4. sinapoyl aldehyde:NAD oxidoreductase (SPLALDOR)
   H2O + NAD+ + Sinapaldehyde <-> 2 H+ + NADH + Sinapate  (cytosol)
   Genes: WP_015296356.1 or I605_RS0103690